sucrose degradation III (sucrose invertase) in an organism or community that the file does not name
Subsystem of DF (cumbof/muODE), a genome-scale metabolic model of an organism or community that the file does not name. It holds 47 reactions and 6 genes.

- H2O + Sucrose -> D-Glucose + D-Fructose in the cytosol. sucrose glucohydrolase (EC 3.2.1.26, 3.2.1.48), encoded by CP102279_1_1921 or CP102279_1_2121 or CP102279_1_2754 or CP102279_1_2933.
- D-Glucose + ATP -> H+ + ADP + D-glucose-6-phosphate in the cytosol. ATP:D-glucose 6-phosphotransferase (EC 2.7.1.1, 2.7.1.2), encoded by CP102279_1_1809.
- D-glucose-6-phosphate <-> D-fructose-6-phosphate in the cytosol. D-glucose-6-phosphate aldose-ketose-isomerase (EC 5.3.1.9), encoded by CP102279_1_2838.
- beta-D-Glucose 6-phosphate <-> D-fructose-6-phosphate in the cytosol. beta-D-Glucose 6-phosphate ketol-isomerase (EC 5.3.1.9), encoded by CP102279_1_2838.
- D-glucose-6-phosphate <-> beta-D-Glucose 6-phosphate in the cytosol. alpha-D-Glucose 6-phosphate ketol-isomerase (EC 5.3.1.9), encoded by CP102279_1_2838.
- D-Glucose + ITP -> H+ + D-glucose-6-phosphate + IDP in the cytosol. ITP:D-glucose 6-phosphotransferase (EC 2.7.1.1, 2.7.1.2), encoded by CP102279_1_1809.
- D-Glucose + dATP -> H+ + D-glucose-6-phosphate + dADP in the cytosol. dATP:D-glucose 6-phosphotransferase (EC 2.7.1.1, 2.7.1.2), encoded by CP102279_1_1809.
- ATP + D-Fructose -> H+ + ADP + D-fructose-6-phosphate in the cytosol. ATP:D-fructose 6-phosphotransferase (EC 2.7.1.1, 2.7.1.2), encoded by CP102279_1_1809.
- ITP + D-Fructose -> H+ + IDP + D-fructose-6-phosphate in the cytosol. ITP:D-fructose 6-phosphotransferase (EC 2.7.1.1, 2.7.1.2), encoded by CP102279_1_1809.
- D-Fructose + dATP -> H+ + D-fructose-6-phosphate + dADP in the cytosol. dATP:D-fructose 6-phosphotransferase (EC 2.7.1.1, 2.7.1.2), encoded by CP102279_1_1809.
- ATP + D-Fructose -> H+ + ADP + 6-O-phosphonato-beta-D-fructofuranose in the cytosol. ATP:D-fructose 6-phosphotransferase (EC 2.7.1.1, 2.7.1.2), encoded by CP102279_1_1809.
- 6-O-phosphonato-alpha-D-glucopyranose <-> 6-O-phosphonato-beta-D-fructofuranose in the cytosol. alpha-D-Glucose 6-phosphate ketol-isomerase (EC 5.3.1.9), encoded by CP102279_1_2838.
- ITP + D-Fructose -> H+ + IDP + 6-O-phosphonato-beta-D-fructofuranose in the cytosol. ITP:D-fructose 6-phosphotransferase (EC 2.7.1.1, 2.7.1.2), encoded by CP102279_1_1809.
- D-Fructose + dATP -> H+ + dADP + 6-O-phosphonato-beta-D-fructofuranose in the cytosol. dATP:D-fructose 6-phosphotransferase (EC 2.7.1.1, 2.7.1.2), encoded by CP102279_1_1809.
- ATP + D-Mannose -> H+ + ADP + D-mannose-6-phosphate in the cytosol. ATP:D-mannose 6-phosphotransferase (EC 2.7.1.1, 2.7.1.2), encoded by CP102279_1_1809.
- ITP + D-Mannose -> H+ + IDP + D-mannose-6-phosphate in the cytosol. ITP:D-mannose 6-phosphotransferase (EC 2.7.1.1, 2.7.1.2), encoded by CP102279_1_1809.
- dATP + D-Mannose -> H+ + dADP + D-mannose-6-phosphate in the cytosol. dATP:D-mannose 6-phosphotransferase (EC 2.7.1.1, 2.7.1.2), encoded by CP102279_1_1809.
- ATP + beta-D-Glucose -> H+ + ADP + beta-D-Glucose 6-phosphate in the cytosol. ATP:beta-D-glucose 6-phosphotransferase (EC 2.7.1.1, 2.7.1.2), encoded by CP102279_1_1809.
- ATP + GLUM -> H+ + ADP + D-Glucosamine phosphate in the cytosol. ATP:D-glucosamine 6-phosphotransferase (EC 2.7.1.1, 2.7.1.2), encoded by CP102279_1_1809.
- ITP + GLUM -> H+ + IDP + D-Glucosamine phosphate in the cytosol. ITP:D-glucosamine 6-phosphotransferase (EC 2.7.1.1, 2.7.1.2), encoded by CP102279_1_1809.
- dATP + GLUM -> H+ + D-Glucosamine phosphate + dADP in the cytosol. dATP:D-glucosamine 6-phosphotransferase (EC 2.7.1.1, 2.7.1.2), encoded by CP102279_1_1809.
- H2O + Melitose -> D-Fructose + Melibiose in the cytosol. Raffinose fructohydrolase (EC 3.2.1.26, 3.2.1.48), encoded by CP102279_1_2933.
- ATP + D-Hexose -> ADP + D-Hexose 6-phosphate in the cytosol. ATP:D-hexose 6-phosphotransferase (EC 2.7.1.1, 2.7.1.2), encoded by CP102279_1_1809.
- ITP + D-Hexose -> IDP + D-Hexose 6-phosphate in the cytosol. ITP:D-hexose 6-phosphotransferase (EC 2.7.1.1, 2.7.1.2), encoded by CP102279_1_1809.
- dATP + D-Hexose -> dADP + D-Hexose 6-phosphate in the cytosol. dATP:D-hexose 6-phosphotransferase (EC 2.7.1.1, 2.7.1.2), encoded by CP102279_1_1809.
- ATP + Sorbitol -> H+ + ADP + Sorbitol 6-phosphate in the cytosol. ATP:D-hexose 6-phosphotransferase (EC 2.7.1.1, 2.7.1.2), encoded by CP102279_1_1809.
- ITP + Sorbitol -> H+ + IDP + Sorbitol 6-phosphate in the cytosol. ITP:D-hexose 6-phosphotransferase (EC 2.7.1.1, 2.7.1.2), encoded by CP102279_1_1809.
- dATP + Sorbitol -> H+ + dADP + Sorbitol 6-phosphate in the cytosol. dATP:D-hexose 6-phosphotransferase (EC 2.7.1.1, 2.7.1.2), encoded by CP102279_1_1809.
- H2O + Stachyose -> D-Fructose + Manninotriose in the cytosol. Stachyose fructohydrolase (EC 3.2.1.26, 3.2.1.48), encoded by CP102279_1_2933.
- H2O + 6-Phosphosucrose -> D-glucose-6-phosphate + D-Fructose in the cytosol. Sucrose 6-phosphate fructohydrolase (EC 3.2.1.26, 3.2.1.48), encoded by CP102279_1_2933.
- ITP + beta-D-Glucose -> H+ + IDP + beta-D-Glucose 6-phosphate in the cytosol. ITP:D-glucose 6-phosphotransferase (EC 2.7.1.1, 2.7.1.2), encoded by CP102279_1_1809.
- H2O + Sucrose -> ALPHA-D-GLUCOSE + FRUCTOSE in the cytosol. sucrose alpha-glucohydrolase (EC 3.2.1.26, 3.2.1.48), encoded by CP102279_1_2933.
- ITP + ALPHA-D-GLUCOSE -> H+ + IDP + 6-O-phosphonato-alpha-D-glucopyranose in the cytosol. ITP:D-glucose 6-phosphotransferase (EC 2.7.1.1, 2.7.1.2), encoded by CP102279_1_1809.
- dATP + ALPHA-D-GLUCOSE -> H+ + dADP + 6-O-phosphonato-alpha-D-glucopyranose in the cytosol. dATP:D-glucose 6-phosphotransferase (EC 2.7.1.1, 2.7.1.2), encoded by CP102279_1_1809.
- ATP + ALPHA-D-GLUCOSE -> H+ + ADP + 6-O-phosphonato-alpha-D-glucopyranose in the cytosol. ATP:alpha-D-glucose 6-phosphotransferase (EC 2.7.1.1, 2.7.1.2), encoded by CP102279_1_1809.
- ATP + FRUCTOSE -> H+ + ADP + 6-O-phosphonato-beta-D-fructofuranose in the cytosol. ATP:D-fructose 6-phosphotransferase (EC 2.7.1.1, 2.7.1.2), encoded by CP102279_1_1809.
- dATP + beta-D-Glucose -> H+ + dADP + beta-D-Glucose 6-phosphate in the cytosol. dATP:D-glucose 6-phosphotransferase (EC 2.7.1.1, 2.7.1.2), encoded by CP102279_1_1809.
- ATP + ALPHA-D-MANNOSE -> H+ + ADP + D-mannose-6-phosphate in the cytosol. ATP:D-mannose 6-phosphotransferase (EC 2.7.1.1, 2.7.1.2), encoded by CP102279_1_1809.
- ATP + beta-D-Mannose -> H+ + ADP + D-mannose-6-phosphate in the cytosol. ATP:D-mannose 6-phosphotransferase (EC 2.7.1.1, 2.7.1.2), encoded by CP102279_1_1809.
- ITP + ALPHA-D-MANNOSE -> H+ + IDP + D-mannose-6-phosphate in the cytosol. ITP:D-mannose 6-phosphotransferase (EC 2.7.1.1, 2.7.1.2), encoded by CP102279_1_1809.
- ITP + beta-D-Mannose -> H+ + IDP + D-mannose-6-phosphate in the cytosol. ITP:D-mannose 6-phosphotransferase (EC 2.7.1.1, 2.7.1.2), encoded by CP102279_1_1809.
- dATP + ALPHA-D-MANNOSE -> H+ + dADP + D-mannose-6-phosphate in the cytosol. dATP:D-mannose 6-phosphotransferase (EC 2.7.1.1, 2.7.1.2), encoded by CP102279_1_1809.
- dATP + beta-D-Mannose -> H+ + dADP + D-mannose-6-phosphate in the cytosol. dATP:D-mannose 6-phosphotransferase (EC 2.7.1.1, 2.7.1.2), encoded by CP102279_1_1809.
- ATP + beta-D-Glucosamine -> H+ + ADP + D-Glucosamine phosphate in the cytosol. ATP:D-glucosamine 6-phosphotransferase (EC 2.7.1.1, 2.7.1.2), encoded by CP102279_1_1809.
- ITP + beta-D-Glucosamine -> H+ + IDP + D-Glucosamine phosphate in the cytosol. ITP:D-glucosamine 6-phosphotransferase (EC 2.7.1.1, 2.7.1.2), encoded by CP102279_1_1809.
- dATP + beta-D-Glucosamine -> H+ + D-Glucosamine phosphate + dADP in the cytosol. dATP:D-glucosamine 6-phosphotransferase (EC 2.7.1.1, 2.7.1.2), encoded by CP102279_1_1809.
- H2O + 6-Phosphosucrose -> 6-O-phosphonato-alpha-D-glucopyranose + FRUCTOSE in the cytosol. R06102 (EC 3.2.1.26, 3.2.1.48), encoded by CP102279_1_2933.

Genes: CP102279_1_1809, CP102279_1_2838, CP102279_1_1921, CP102279_1_2121, CP102279_1_2754, CP102279_1_2933